Methionine Metabolism in an organism or community that the file does not name
Subsystem of SRR9220019.asm1 (Gibbons-Lab/2021_microbiome_course_data), a genome-scale metabolic model of an organism or community that the file does not name. It holds 33 reactions and 26 genes.
The model file names no subsystems; reactions are grouped by the subsystem or pathway that their identifiers have in BiGG, VMH, KEGG or MetaCyc, so a group may be only a fragment of its pathway.

1. Acireductone dioxygenase (ARD_1), EC 1.13.11.54
   1,2-Dihydroxy-5-(methylthio)pent-1-en-3-one + O2 → 4-Methylthio-2-oxobutanoate + Formate + H+  (cytosol)

2. Methionine transaminase (ARAT), EC 2.6.1.5, 2.6.1.57
   4-Methylthio-2-oxobutanoate + L-Glutamate ⇌ 2-Oxoglutarate + H+ + L-Methionine  (cytosol)
   Genes: k141_48_48

3. Methionine adenosyltransferase (METAT), EC 2.5.1.6
   ATP + H2O + L-Methionine → S-Adenosyl-L-methionine + Phosphate + Diphosphate  (cytosol)
   Genes: k141_76_207

4. Cytosine 5 methyltransferase (CYTOM), EC 2.1.1.37
   S-Adenosyl-L-methionine + Cytosine ⇌ 5-Methylcytosine + S-Adenosyl-L-homocysteine + H+  (cytosol)
   Genes: k141_37_17

5. S-adenosylhomocysteine nucleosidase (AHCYSNS), EC 3.2.2.9
   S-Adenosyl-L-homocysteine + H2O → Adenine + S-Ribosyl-L-homocysteine  (cytosol)
   Genes: k141_84_182 or k141_84_183

6. S-ribosylhomocysteine cleavage enzyme (RHCCE), EC 4.4.1.21
   S-Ribosyl-L-homocysteine → 4,5-dihydroxy-2,3-pentanedione + L-Homocysteine  (cytosol)
   Genes: k141_76_480

7. Autoinducer-2 kinase (AI2K)
   ATP + 4,5-dihydroxy-2,3-pentanedione → ADP + (4S)-4-hydroxy-5-phosphonooxypentane-2,3-dione + H+  (cytosol)
   Genes: k141_44_36

8. Phospho-AI-2 isomerase (PAI2I)
   (4S)-4-hydroxy-5-phosphonooxypentane-2,3-dione → 3-hydroxy-5-phosphonooxypentane-2,4-dione  (cytosol)
   Genes: k141_44_29

9. 3-hydroxy-2,4-pentadione 5-phosphate thiolase (PAI2T)
   CoA + 3-hydroxy-5-phosphonooxypentane-2,4-dione → Acetyl-CoA + Dihydroxyacetone phosphate  (cytosol)
   Genes: k141_44_30

10. Homoserine O trans acetylase (HSERTA), EC 2.3.1.31
   Acetyl-CoA + L-Homoserine → O Acetyl L homoserine + CoA  (cytosol)
   Genes: k141_48_2 or k141_76_116

11. O acetylhomoserine  thiol  lyase (AHSERL), EC 2.5.1.49
   O Acetyl L homoserine + Methanethiol → Acetate + H+ + L-Methionine  (cytosol)
   Genes: k141_29_178

12. Metb1 (rev) (METB1), EC 2.5.1.48
   O Acetyl L homoserine + L-Cysteine ⇌ Acetate + L-Cystathionine + H+  (cytosol)
   Genes: k141_77_72

13. Cystathionine g lyase (CYSTGL), EC 4.4.1.1
   L-Cystathionine + H2O → 2-Oxobutanoate + L-Cysteine + Ammonium  (cytosol)
   Genes: k141_76_116 or k141_77_72

14. O-succinylhomoserine lyase (L-cysteine) (SHSL1), EC 2.5.1.48
   L-Cysteine + O-Succinyl-L-homoserine → L-Cystathionine + H+ + Succinate  (cytosol)
   Genes: k141_77_72

15. Cystathionine b-lyase (CYSTL), EC 4.4.1.8
   L-Cystathionine + H2O → L-Homocysteine + Ammonium + Pyruvate  (cytosol)
   Genes: k141_108_8 or k141_37_348 or k141_76_116 or k141_77_72

16. Adenosylhomocysteinase (AHCi), EC 3.3.1.1
   S-Adenosyl-L-homocysteine + H2O ⇌ Adenosine + L-Homocysteine  (cytosol)
   Genes: k141_84_182

17. Cystathionine beta synthase (CYSTS), EC 4.2.1.22
   L-Homocysteine + L-Serine → L-Cystathionine + H2O  (cytosol)
   Genes: k141_29_178

18. Homocysteine S-methyltransferase (HCYSMT), EC 2.1.1.10
   S-Adenosyl-L-methionine + L-Homocysteine → S-Adenosyl-L-homocysteine + H+ + L-Methionine  (cytosol)
   Genes: k141_48_8 or k141_84_107

19. Methionine g lyase (METGL), EC 4.4.1.11
   H2O + L-Methionine → 2-Oxobutanoate + Methanethiol + Ammonium  (cytosol)
   Genes: k141_77_72

20. Methionine oxidation (spontaneous) (METOX1s)
   Hydrogen peroxide + L-Methionine → H2O + L-Methionine Sulfoxide  (cytosol)
   Genes: none (spontaneous)

21. L-methionine-S-oxide reductase (METSOXR1), EC 1.8.4.13, 1.8.4.14
   L-Methionine Sulfoxide + Reduced thioredoxin → H2O + L-Methionine + Oxidized thioredoxin  (cytosol)
   Genes: k141_107_17 or (k141_105_6 and k141_107_17) or (k141_105_6 and k141_115_52) or (k141_105_6 and k141_37_139) or (k141_107_17 and k141_22_17) or (k141_107_17 and k141_90_7) or (k141_115_52 and k141_22_17) or (k141_22_17 and k141_37_139) or (k141_37_139 and k141_90_7)

22. MS_1
   L-Homocysteine + 5 Methyltetrahydropteroyltri L glutamate C25H36N8O12 ⇌ Tetrahydropteroyltri L glutamate C24H34N8O12 + L-Methionine  (cytosol)
   Genes: k141_29_327

23. Homocysteine Methyltransferase (HCYSMT2), EC 2.1.1.10
   L-Homocysteine + S-Methyl-L-methionine → H+ + 2 L-Methionine  (cytosol)

24. Methionine synthase (METS), EC 2.1.1.13
   5-Methyltetrahydrofolate + L-Homocysteine → H+ + L-Methionine + 5,6,7,8-Tetrahydrofolate  (cytosol)
   Genes: k141_48_8 or k141_53_20 or (k141_48_8 and k141_53_20)

25. 5 methyltetrahydropteroyltriglutamate homocysteine S methyltransferase (MHPGLUT), EC 2.1.1.14
   L-Homocysteine + 5 Methyltetrahydropteroyltri L glutamate C25H36N8O12 → Tetrahydropteroyltri L glutamate C24H34N8O12 + L-Methionine  (cytosol)
   Genes: k141_53_20

26. O succinylhomoserine lyase  H2S (SHSL2), EC 2.5.1.-, 2.5.1.48
   Hydrogen sulfide + O-Succinyl-L-homoserine ⇌ L-Homocysteine + Succinate + H+  (cytosol)
   Genes: k141_76_116 or k141_77_72

27. O-succinylhomoserine lyase (H2S) (SHSL2r), EC 2.5.1.-, 2.5.1.48
   Hydrogen sulfide + O-Succinyl-L-homoserine ⇌ H+ + L-Homocysteine + Succinate  (cytosol)
   Genes: k141_76_116 or k141_77_72

28. O acetylhomoserine  thiol  lyase (AHSERL2), EC 2.5.1.49
   O Acetyl L homoserine + Hydrogen sulfide → Acetate + H+ + L-Homocysteine  (cytosol)
   Genes: k141_76_116 or k141_77_72

29. 4,5-dihydroxy-2,3-pentanedione cyclization (spontaneous) (DHPTDCs2)
   4,5-dihydroxy-2,3-pentanedione → (2R,4S)-2-methyl-2,4-dihydroxydihydrofuran-3-one  (cytosol)
   Genes: none (spontaneous)

30. (2R,4S)-2-methyl-2,3,3,4-tetrahydroxytetrahydrofuran synthesis (spontaneous) (MTHTHFSs)
   H2O + (2R,4S)-2-methyl-2,4-dihydroxydihydrofuran-3-one → (2R,4S)-2-methyl-2,3,3,4-tetrahydroxytetrahydrofuran  (cytosol)
   Genes: none (spontaneous)

31. Homoserine O-succinyltransferase (HSST), EC 2.3.1.46
   L-Homoserine + Succinyl-CoA → CoA + O-Succinyl-L-homoserine  (cytosol)
   Genes: k141_48_2

32. O succinylhomoserine lyase  elimination   reversible (SHSL4r), EC 2.5.1.48, 4.2.99.9
   H2O + O-Succinyl-L-homoserine → 2-Oxobutanoate + H+ + Ammonium + Succinate  (cytosol)
   Genes: k141_77_72

33. L-methionine-R-sulfoxide reductase (METSOXR2), EC 1.8.4.14
   L-methionine-R-sulfoxide + Reduced thioredoxin → H2O + L-Methionine + Oxidized thioredoxin  (cytosol)
   Genes: k141_105_6 or k141_107_17 or k141_22_17 or k141_37_193 or (k141_105_6 and k141_107_17) or (k141_105_6 and k141_37_139) or (k141_105_6 and k141_37_193) or (k141_107_17 and k141_22_17) or (k141_107_17 and k141_90_7) or (k141_22_17 and k141_37_139) or (k141_22_17 and k141_37_193) or (k141_37_139 and k141_90_7)